One subsystem of AGORA2 Streptococcus agalactiae CCUG 49100, a genome-scale metabolic model of Streptococcus agalactiae CCUG 49100, version 2.01: 17 reactions and 29 genes.

reaction | equation | compartment | EC | gene rule | PMID
5-dehydro-D-gluconate reductase | 5-Dehydro-D-gluconate + H+ + NADPH ⇌ D-gluconate + NADP+ | cytosol | 1.1.1.69 | dhuD [WP_000139173.1] | -
Deoxyribokinase | ATP + 2-deoxy-D-ribose → 2-deoxy-D-ribose 5-phosphate(2-) + ADP + H+ | cytosol | 2.7.1.15 | WP_000065863.1 or SAG0080_RS120085 | -
2-Deoxy-D-ribose-5-phosphate acetaldehyde-lyase | 2-deoxy-D-ribose 5-phosphate(2-) ⇌ Acetaldehyde + Glyceraldehyde 3-phosphate | cytosol | 4.1.2.4 | SAG0080_RS114905 | -
2-dehydro-3-deoxy-D-gluconate-6-phosphate | 2-Dehydro-3-deoxy-D-gluconate 6-phosphate ⇌ Glyceraldehyde 3-phosphate + Pyruvate | cytosol | 4.1.2.14 | 1105271.3.1402_1.peg or 1105271.3.1935_1.peg | -
Transaldolase | Glyceraldehyde 3-phosphate + Sedoheptulose 7-phosphate ⇌ D-Erythrose 4-phosphate + D-Fructose 6-phosphate | cytosol | 2.2.1.2 | 1105271.3.749_41.peg or 1105271.3.826_41.peg | -
Sedoheptulose 1,7-bisphosphate D-glyceraldehyde-3-phosphate-lyase | Sedoheptulose 1,7-bisphosphate ⇌ Dihydroxyacetone phosphate + D-Erythrose 4-phosphate | cytosol | 4.1.2.13 | SAG0080_RS120125 | -
Transketolase | D-Erythrose 4-phosphate + D-xylulose 5-phosphate(2-) ⇌ D-Fructose 6-phosphate + Glyceraldehyde 3-phosphate | cytosol | 2.2.1.1 | 1105271.3.1030_44.peg or 1105271.3.1031_43.peg or 1105271.3.1337_42.peg or 1105271.3.748_42.peg | -
Transketolase | alpha-D-Ribose 5-phosphate + D-xylulose 5-phosphate(2-) ⇌ Glyceraldehyde 3-phosphate + Sedoheptulose 7-phosphate | cytosol | 2.2.1.1 | 1105271.3.1030_44.peg or 1105271.3.1031_43.peg or 1105271.3.1337_42.peg or 1105271.3.748_42.peg | -
ATPSedoheptulose 7-phosphate 1-phosphotransferase | ATP + Sedoheptulose 7-phosphate → ADP + H+ + Sedoheptulose 1,7-bisphosphate | cytosol | 2.7.1.11 | SAG0080_RS112745 or SAG0080_RS114410 | -
ATP:Sedoheptulose 1-Phosphotransferase | Sedoheptulose + ATP ⇌ Sedoheptulose 1-phosphate + ADP + H+ | cytosol | 2.7.1.3 | SAG0080_RS112790 | -
Ribokinase | ATP + D-ribose → ADP + H+ + alpha-D-Ribose 5-phosphate | cytosol | 2.7.1.15 | WP_000065863.1 or SAG0080_RS120085 | -
Phosphoribosylpyrophosphate Synthetase | ATP + alpha-D-Ribose 5-phosphate ⇌ AMP + H+ + 5-Phospho-alpha-D-ribose 1-diphosphate | cytosol | 2.7.6.1 | SAG0080_RS120580 or SAG0080_RS113240 | -
Ribose-5-Phosphate Isomerase | alpha-D-Ribose 5-phosphate ⇌ D-ribulose 5-phosphate(2-) | cytosol | 5.3.1.6 | 1105271.3.98_39.peg | -
Ribulose 5-Phosphate 3-Epimerase | D-ribulose 5-phosphate(2-) ⇌ D-xylulose 5-phosphate(2-) | cytosol | 5.1.3.1 | (SAG0080_RS117425 or SAG0080_RS117225 or WP_000106178.1) or (SAG0080_RS120675 or WP_000139159.1) | -
D-Xylulose 5-phosphate D-glyceraldehyde-3-phosphate-lyase | phosphate + D-xylulose 5-phosphate(2-) → Acetyl phosphate + Glyceraldehyde 3-phosphate + H2O | cytosol | 4.1.2.22 | SAG0080_RS117115 or WP_001288414.1 | -
D-Ribulokinase | ATP + D-ribulose → ADP + H+ + D-ribulose 5-phosphate(2-) | cytosol | 2.7.1.47 | WP_000280417.1 or SAG0080_RS112400 | -
Xylulokinase | ATP + D-xylulose → ADP + H+ + D-xylulose 5-phosphate(2-) | cytosol | 2.7.1.17 | SAG0080_RS117095 | -

Subsystem: Pentose phosphate pathway